M_xanthus_model_V5 (BondonMickael/M_xanthus-E_coli-Predation): Cysteine Metabolism
Organism: an organism or community that the file does not name
3 reactions and 5 genes.
The model file names no subsystems; reactions are grouped by the subsystem or pathway that their identifiers have in BiGG, VMH, KEGG or MetaCyc, so a group may be only a fragment of its pathway.

reaction | equation | compartment | EC | gene rule | PMID
Sulfate adenyltransferase | ATP + GTP + H2O + Sulfate -> APS + GDP + Phosphate + PPi | cytosol | - | MXAN_2336 and MXAN_2337 | -
O3-acetyl-L-serine:thiosulfate 2-amino-2-carboxyethyltransferase (reducing, L-cysteine-forming) [c] | O-Acetyl-L-serine + trdrd + H2S2O3 -> Acetate + L-Cysteine + H+ + Sulfite + trdox | cytosol | 2.5.1.47, 2.5.1.49 | MXAN_1571 and MXAN_0992 | -
Adenosine 3',5'-bisphosphate 3'-phosphohydrolase [c] | H2O + Adenosine 3-5-bisphosphate -> AMP + Phosphate | cytosol | 3.1.3.7 | MXAN_2369 | -